Pathway: Metabolic pathways - Microbulbifer sp. A4B17 (part 2 of 8)
KEGG pathway mii01100
Organism: Microbulbifer sp. A4B17 (Prokaryotes > Bacteria > other Gammaproteobacteria > Microbulbifer)
The steps and any description are KEGG's general ones. This genome's genes are matched to them by orthology.

[Valine/isoleucine biosynthesis, pyruvate => valine / 2-oxobutanoate => isoleucine (module M00019, complete in this genome)]
Step 1: Pyruvate <=> (S)-2-Acetolactate. (S)-2-Acetolactate + CO2 <=> 2 Pyruvate (R00226, EC 2.2.1.6). Catalysed by acetolactate synthase I/II/III large subunit: BTJ40_03085, BTJ40_07445, BTJ40_10565, BTJ40_16245; acetolactate synthase I/III small subunit: BTJ40_03090.
Step 2: (S)-2-Acetolactate <=> 3-Hydroxy-3-methyl-2-oxobutanoic acid (R05071, EC 1.1.1.86). Catalysed by ketol-acid reductoisomerase: BTJ40_03095.
Step 3: 3-Hydroxy-3-methyl-2-oxobutanoic acid => (R)-2,3-Dihydroxy-3-methylbutanoate. (R)-2,3-Dihydroxy-3-methylbutanoate + NADP+ <=> 3-Hydroxy-3-methyl-2-oxobutanoic acid + NADPH + H+ (R04440, EC 1.1.1.86). Catalysed by ketol-acid reductoisomerase: BTJ40_03095.
  Alternative to steps 2-3: (S)-2-Acetolactate => (R)-2,3-Dihydroxy-3-methylbutanoate. (R)-2,3-Dihydroxy-3-methylbutanoate + NADP+ <=> (S)-2-Acetolactate + NADPH + H+ (R04439, EC 1.1.1.86). Catalysed by ketol-acid reductoisomerase: BTJ40_03095.
Step 4: (R)-2,3-Dihydroxy-3-methylbutanoate <=> 3-Methyl-2-oxobutanoic acid. (R)-2,3-Dihydroxy-3-methylbutanoate <=> 3-Methyl-2-oxobutanoic acid + H2O (R04441, EC 4.2.1.9). Catalysed by dihydroxy-acid dehydratase: BTJ40_20070.
Step 5: 3-Methyl-2-oxobutanoic acid <=> L-Valine. L-Valine + 2-Oxoglutarate <=> 3-Methyl-2-oxobutanoic acid + L-Glutamate (R01214, EC 2.6.1.42). Catalysed by branched-chain amino acid aminotransferase: BTJ40_03405, BTJ40_20025.
Step 6: New starting compound: 2-Oxobutanoate <=> (S)-2-Aceto-2-hydroxybutanoate. Pyruvate + 2-Oxobutanoate <=> (S)-2-Aceto-2-hydroxybutanoate + CO2 (R08648, EC 2.2.1.6). Catalysed by acetolactate synthase I/II/III large subunit: BTJ40_03085, BTJ40_07445, BTJ40_10565, BTJ40_16245; acetolactate synthase I/III small subunit: BTJ40_03090.
Step 7: (S)-2-Aceto-2-hydroxybutanoate <=> (R)-3-Hydroxy-3-methyl-2-oxopentanoate (R05069, EC 1.1.1.86). Catalysed by ketol-acid reductoisomerase: BTJ40_03095.
Step 8: (R)-3-Hydroxy-3-methyl-2-oxopentanoate => (R)-2,3-Dihydroxy-3-methylpentanoate. (R)-2,3-Dihydroxy-3-methylpentanoate + NADP+ <=> (R)-3-Hydroxy-3-methyl-2-oxopentanoate + NADPH + H+ (R05068, EC 1.1.1.86). Catalysed by ketol-acid reductoisomerase: BTJ40_03095.
Step 9: (R)-2,3-Dihydroxy-3-methylpentanoate <=> (S)-3-Methyl-2-oxopentanoic acid. (R)-2,3-Dihydroxy-3-methylpentanoate <=> (S)-3-Methyl-2-oxopentanoic acid + H2O (R05070, EC 4.2.1.9). Catalysed by dihydroxy-acid dehydratase: BTJ40_20070.
Step 10: (S)-3-Methyl-2-oxopentanoic acid <=> L-Isoleucine. L-Isoleucine + 2-Oxoglutarate <=> (S)-3-Methyl-2-oxopentanoic acid + L-Glutamate (R02199, EC 2.6.1.42). Catalysed by branched-chain amino acid aminotransferase: BTJ40_03405, BTJ40_20025.

[De novo purine biosynthesis, PRPP + glutamine => IMP (module M00048, complete in this genome)]
Step 1: 5-Phospho-alpha-D-ribose 1-diphosphate + L-Glutamine <=> 5-Phosphoribosylamine. 5-Phosphoribosylamine + Diphosphate + L-Glutamate <=> L-Glutamine + 5-Phospho-alpha-D-ribose 1-diphosphate + H2O (R01072, EC 2.4.2.14). Catalysed by amidophosphoribosyltransferase: BTJ40_07175.
Step 2: 5-Phosphoribosylamine <=> 5'-Phosphoribosylglycinamide. ATP + 5-Phosphoribosylamine + Glycine <=> ADP + Orthophosphate + 5'-Phosphoribosylglycinamide (R04144, EC 6.3.4.13). Catalysed by phosphoribosylamine---glycine ligase: BTJ40_02375.
Step 3: 5'-Phosphoribosylglycinamide <=> 5'-Phosphoribosyl-N-formylglycinamide. 10-Formyltetrahydrofolate + 5'-Phosphoribosylglycinamide <=> Tetrahydrofolate + 5'-Phosphoribosyl-N-formylglycinamide (R04325, EC 2.1.2.2). Catalysed by phosphoribosylglycinamide formyltransferase 1: BTJ40_05935.
Step 4: 5'-Phosphoribosyl-N-formylglycinamide <=> 2-(Formamido)-N1-(5'-phosphoribosyl)acetamidine. ATP + 5'-Phosphoribosyl-N-formylglycinamide + L-Glutamine + H2O <=> ADP + Orthophosphate + 2-(Formamido)-N1-(5'-phosphoribosyl)acetamidine + L-Glutamate (R04463, EC 6.3.5.3). Catalysed by phosphoribosylformylglycinamidine synthase: BTJ40_16645.
Step 5: 2-(Formamido)-N1-(5'-phosphoribosyl)acetamidine <=> Aminoimidazole ribotide. ATP + 2-(Formamido)-N1-(5'-phosphoribosyl)acetamidine <=> ADP + Orthophosphate + Aminoimidazole ribotide (R04208, EC 6.3.3.1). Catalysed by phosphoribosylformylglycinamidine cyclo-ligase: BTJ40_05940.
Step 6: Aminoimidazole ribotide <=> 5-Carboxyamino-1-(5-phospho-D-ribosyl)imidazole. ATP + Aminoimidazole ribotide + HCO3- <=> ADP + Orthophosphate + 5-Carboxyamino-1-(5-phospho-D-ribosyl)imidazole (R07404, EC 6.3.4.18). Catalysed by 5-(carboxyamino)imidazole ribonucleotide synthase: BTJ40_18720.
Step 7: 5-Carboxyamino-1-(5-phospho-D-ribosyl)imidazole <=> 1-(5-Phospho-D-ribosyl)-5-amino-4-imidazolecarboxylate (R07405, EC 5.4.99.18). Catalysed by 5-(carboxyamino)imidazole ribonucleotide mutase: purE (BTJ40_18725).
Step 8: 1-(5-Phospho-D-ribosyl)-5-amino-4-imidazolecarboxylate <=> 1-(5'-Phosphoribosyl)-5-amino-4-(N-succinocarboxamide)-imidazole. ATP + 1-(5-Phospho-D-ribosyl)-5-amino-4-imidazolecarboxylate + L-Aspartate <=> ADP + Orthophosphate + 1-(5'-Phosphoribosyl)-5-amino-4-(N-succinocarboxamide)-imidazole (R04591, EC 6.3.2.6). Catalysed by phosphoribosylaminoimidazole-succinocarboxamide synthase: BTJ40_03780.
Step 9: 1-(5'-Phosphoribosyl)-5-amino-4-(N-succinocarboxamide)-imidazole <=> 1-(5'-Phosphoribosyl)-5-amino-4-imidazolecarboxamide. 1-(5'-Phosphoribosyl)-5-amino-4-(N-succinocarboxamide)-imidazole <=> Fumarate + 1-(5'-Phosphoribosyl)-5-amino-4-imidazolecarboxamide (R04559, EC 4.3.2.2). Catalysed by adenylosuccinate lyase: BTJ40_10070.
Step 10: 1-(5'-Phosphoribosyl)-5-amino-4-imidazolecarboxamide <=> 1-(5'-Phosphoribosyl)-5-formamido-4-imidazolecarboxamide. 10-Formyltetrahydrofolate + 1-(5'-Phosphoribosyl)-5-amino-4-imidazolecarboxamide <=> Tetrahydrofolate + 1-(5'-Phosphoribosyl)-5-formamido-4-imidazolecarboxamide (R04560, EC 2.1.2.3). Catalysed by phosphoribosylaminoimidazolecarboxamide formyltransferase / IMP cyclohydrolase: purH (BTJ40_02380).
Step 11: 1-(5'-Phosphoribosyl)-5-formamido-4-imidazolecarboxamide <=> IMP. IMP + H2O <=> 1-(5'-Phosphoribosyl)-5-formamido-4-imidazolecarboxamide (R01127, EC 3.5.4.10). Catalysed by phosphoribosylaminoimidazolecarboxamide formyltransferase / IMP cyclohydrolase: purH.

[Heme biosynthesis, plants and bacteria, glutamate => heme (module M00121, complete in this genome)]
Step 1: L-Glutamate <=> L-Glutamyl-tRNA(Glu). tRNA(Glu) + L-Glutamate + ATP <=> L-Glutamyl-tRNA(Glu) + Diphosphate + AMP (R05578, EC 6.1.1.17). Catalysed by glutamyl-tRNA synthetase: BTJ40_04145.
Step 2: L-Glutamyl-tRNA(Glu) <=> (S)-4-Amino-5-oxopentanoate. L-Glutamyl-tRNA(Glu) + NADPH + H+ <=> (S)-4-Amino-5-oxopentanoate + tRNA(Glu) + NADP+ (R04109, EC 1.2.1.70). Catalysed by glutamyl-tRNA reductase: BTJ40_17260.
Step 3: (S)-4-Amino-5-oxopentanoate <=> 5-Aminolevulinate. 5-Aminolevulinate <=> (S)-4-Amino-5-oxopentanoate (R02272, EC 5.4.3.8). Catalysed by glutamate-1-semialdehyde 2,1-aminomutase: hemL (BTJ40_02470).
Step 4: 5-Aminolevulinate <=> Porphobilinogen. 2 5-Aminolevulinate <=> Porphobilinogen + 2 H2O (R00036, EC 4.2.1.24). Catalysed by porphobilinogen synthase: BTJ40_02455.
Step 5: Porphobilinogen <=> Hydroxymethylbilane. 4 Porphobilinogen + H2O <=> Hydroxymethylbilane + 4 Ammonia (R00084, EC 2.5.1.61). Catalysed by hydroxymethylbilane synthase: BTJ40_01250.
Step 6: Hydroxymethylbilane <=> Uroporphyrinogen III. Hydroxymethylbilane <=> Uroporphyrinogen III + H2O (R03165, EC 4.2.1.75). Catalysed by uroporphyrinogen-III synthase: BTJ40_01245.
Step 7: Uroporphyrinogen III <=> Coproporphyrinogen III. Uroporphyrinogen III <=> Coproporphyrinogen III + 4 CO2 (R03197, EC 4.1.1.37). Catalysed by uroporphyrinogen decarboxylase: BTJ40_01355.
Step 8: Coproporphyrinogen III <=> Protoporphyrinogen IX. Coproporphyrinogen III + Oxygen <=> Protoporphyrinogen IX + 2 CO2 + 2 H2O (R03220, EC 1.3.3.3). Catalysed by coproporphyrinogen III oxidase: BTJ40_00155. Alternatively: Coproporphyrinogen III + 2 S-Adenosyl-L-methionine <=> Protoporphyrinogen IX + 2 CO2 + 2 L-Methionine + 2 5'-Deoxyadenosine (R06895, EC 1.3.98.3). Catalysed by oxygen-independent coproporphyrinogen III oxidase: hemN (BTJ40_19200).
Step 9: Protoporphyrinogen IX <=> Protoporphyrin. Protoporphyrinogen IX + 3 Acceptor <=> Protoporphyrin + 3 Reduced acceptor (R12605, EC 1.3.99.-). Catalysed by protoporphyrinogen IX oxidase: hemJ (BTJ40_02480).
Step 10: Protoporphyrin <=> Heme. Protoporphyrin + Fe2+ <=> Heme + 2 H+ (R00310, EC 4.98.1.1). Catalysed by protoporphyrin/coproporphyrin ferrochelatase: BTJ40_15395.

[Histidine biosynthesis, PRPP => histidine (module M00026, complete in this genome)]
Step 1: 5-Phospho-alpha-D-ribose 1-diphosphate <=> 1-(5-Phospho-D-ribosyl)-ATP. 1-(5-Phospho-D-ribosyl)-ATP + Diphosphate <=> ATP + 5-Phospho-alpha-D-ribose 1-diphosphate (R01071, EC 2.4.2.17). Catalysed by ATP phosphoribosyltransferase: BTJ40_17070; ATP phosphoribosyltransferase regulatory subunit: BTJ40_01435.
Step 2: 1-(5-Phospho-D-ribosyl)-ATP <=> Phosphoribosyl-AMP. 1-(5-Phospho-D-ribosyl)-ATP + H2O <=> Phosphoribosyl-AMP + Diphosphate (R04035, EC 3.6.1.31). Catalysed by phosphoribosyl-ATP pyrophosphohydrolase: BTJ40_21400.
Step 3: Phosphoribosyl-AMP <=> 5-(5-Phospho-D-ribosylaminoformimino)-1-(5-phosphoribosyl)-imidazole-4-carboxamide. Phosphoribosyl-AMP + H2O <=> 5-(5-Phospho-D-ribosylaminoformimino)-1-(5-phosphoribosyl)-imidazole-4-carboxamide (R04037, EC 3.5.4.19). Catalysed by phosphoribosyl-AMP cyclohydrolase: BTJ40_21405.
Step 4: 5-(5-Phospho-D-ribosylaminoformimino)-1-(5-phosphoribosyl)-imidazole-4-carboxamide <=> N-(5'-Phospho-D-1'-ribulosylformimino)-5-amino-1-(5''-phospho-D-ribosyl)-4-imidazolecarboxamide (R04640, EC 5.3.1.16). Catalysed by phosphoribosylformimino-5-aminoimidazole carboxamide ribotide isomerase: BTJ40_21165.
Step 5: N-(5'-Phospho-D-1'-ribulosylformimino)-5-amino-1-(5''-phospho-D-ribosyl)-4-imidazolecarboxamide <=> D-erythro-1-(Imidazol-4-yl)glycerol 3-phosphate. N-(5'-Phospho-D-1'-ribulosylformimino)-5-amino-1-(5''-phospho-D-ribosyl)-4-imidazolecarboxamide + L-Glutamine <=> D-erythro-1-(Imidazol-4-yl)glycerol 3-phosphate + 1-(5'-Phosphoribosyl)-5-amino-4-imidazolecarboxamide + L-Glutamate (R04558, EC 4.3.2.10). Catalysed by imidazole glycerol-phosphate synthase subunit HisF: BTJ40_21160; imidazole glycerol-phosphate synthase subunit HisH: BTJ40_21170.
Step 6: D-erythro-1-(Imidazol-4-yl)glycerol 3-phosphate <=> 3-(Imidazol-4-yl)-2-oxopropyl phosphate. D-erythro-1-(Imidazol-4-yl)glycerol 3-phosphate <=> 3-(Imidazol-4-yl)-2-oxopropyl phosphate + H2O (R03457, EC 4.2.1.19). Catalysed by imidazoleglycerol-phosphate dehydratase: BTJ40_21175.
Step 7: 3-(Imidazol-4-yl)-2-oxopropyl phosphate <=> L-Histidinol phosphate. L-Histidinol phosphate + 2-Oxoglutarate <=> 3-(Imidazol-4-yl)-2-oxopropyl phosphate + L-Glutamate (R03243, EC 2.6.1.9). Catalysed by histidinol-phosphate aminotransferase: BTJ40_18955.
Step 8: L-Histidinol phosphate <=> L-Histidinol. L-Histidinol phosphate + H2O <=> L-Histidinol + Orthophosphate (R03013, EC 3.1.3.15). Catalysed by histidinol-phosphatase: BTJ40_20160.
Step 9: L-Histidinol <=> L-Histidinal. L-Histidinol + NAD+ <=> L-Histidinal + NADH + H+ (R03012, EC 1.1.1.23). Catalysed by histidinol dehydrogenase: hisD (BTJ40_17065).
Step 10: L-Histidinal <=> L-Histidine. L-Histidinal + H2O + NAD+ <=> L-Histidine + NADH + H+ (R01163, EC 1.1.1.23). Catalysed by histidinol dehydrogenase: hisD.

[Glycolysis (Embden-Meyerhof pathway), glucose => pyruvate (module M00001, complete in this genome)]
Step 1: alpha-D-Glucose <=> alpha-D-Glucose 6-phosphate. ATP + alpha-D-Glucose <=> ADP + alpha-D-Glucose 6-phosphate (R01786, EC 2.7.1.2). Catalysed by glucokinase: glk (BTJ40_19765).
Step 2: alpha-D-Glucose 6-phosphate <=> D-Fructose 6-phosphate. Reaction R13199 (BTJ40_04500), as in step 9 of module M00004.
Step 3: D-Fructose 6-phosphate <=> D-Fructose 1,6-bisphosphate. ATP + D-Fructose 6-phosphate <=> ADP + D-Fructose 1,6-bisphosphate (R00756, EC 2.7.1.11). Catalysed by ATP-dependent phosphofructokinase / diphosphate-dependent phosphofructokinase: BTJ40_17745.
Step 4: D-Fructose 1,6-bisphosphate <=> Glycerone phosphate + D-Glyceraldehyde 3-phosphate (R01068, EC 4.1.2.13). Catalysed by fructose-bisphosphate aldolase, class I: BTJ40_16310; fructose-bisphosphate aldolase, class II: BTJ40_20545; fructose-bisphosphate aldolase, class I: BTJ40_01810.
Step 5: Glycerone phosphate <=> D-Glyceraldehyde 3-phosphate. D-Glyceraldehyde 3-phosphate <=> Glycerone phosphate (R01015, EC 5.3.1.1). Catalysed by triosephosphate isomerase (TIM): BTJ40_18185.
Step 6: D-Glyceraldehyde 3-phosphate <=> 3-Phospho-D-glyceroyl phosphate. D-Glyceraldehyde 3-phosphate + Orthophosphate + NAD+ <=> 3-Phospho-D-glyceroyl phosphate + NADH + H+ (R01061, EC 1.2.1.12). Catalysed by glyceraldehyde 3-phosphate dehydrogenase (phosphorylating): BTJ40_13900, gap (BTJ40_17390).
Step 7: 3-Phospho-D-glyceroyl phosphate <=> 3-Phospho-D-glycerate. ATP + 3-Phospho-D-glycerate <=> ADP + 3-Phospho-D-glyceroyl phosphate (R01512, EC 2.7.2.3). Catalysed by phosphoglycerate kinase: pgk (BTJ40_20550).
Step 8: 3-Phospho-D-glycerate <=> 2-Phospho-D-glycerate. 2-Phospho-D-glycerate <=> 3-Phospho-D-glycerate (R01518, EC 5.4.2.12). Catalysed by 2,3-bisphosphoglycerate-independent phosphoglycerate mutase: BTJ40_21145.
Step 9: 2-Phospho-D-glycerate <=> Phosphoenolpyruvate. 2-Phospho-D-glycerate <=> Phosphoenolpyruvate + H2O (R00658, EC 4.2.1.11). Catalysed by enolase 1/2/3: BTJ40_06420.
Step 10: Phosphoenolpyruvate <=> Pyruvate. ATP + Pyruvate <=> ADP + Phosphoenolpyruvate (R00200, EC 2.7.1.40). Catalysed by pyruvate kinase: pyk (BTJ40_17385), pyk (BTJ40_21100).

[Lysine biosynthesis, succinyl-DAP pathway, aspartate => lysine (module M00016, complete in this genome)]
Step 1: L-Aspartate <=> 4-Phospho-L-aspartate. ATP + L-Aspartate <=> ADP + 4-Phospho-L-aspartate (R00480, EC 2.7.2.4). Catalysed by aspartate kinase: BTJ40_11685, BTJ40_16285.
Step 2: 4-Phospho-L-aspartate <=> L-Aspartate 4-semialdehyde. L-Aspartate 4-semialdehyde + Orthophosphate + NADP+ <=> 4-Phospho-L-aspartate + NADPH + H+ (R02291, EC 1.2.1.11). Catalysed by aspartate-semialdehyde dehydrogenase: asd (BTJ40_07120), BTJ40_07125.
Step 3: L-Aspartate 4-semialdehyde <=> (2S,4S)-4-Hydroxy-2,3,4,5-tetrahydrodipicolinate. L-Aspartate 4-semialdehyde + Pyruvate <=> (2S,4S)-4-Hydroxy-2,3,4,5-tetrahydrodipicolinate + H2O (R10147, EC 4.3.3.7). Catalysed by 4-hydroxy-tetrahydrodipicolinate synthase: BTJ40_03945.
Step 4: (2S,4S)-4-Hydroxy-2,3,4,5-tetrahydrodipicolinate <=> 2,3,4,5-Tetrahydrodipicolinate. 2,3,4,5-Tetrahydrodipicolinate + NAD+ + H2O <=> (2S,4S)-4-Hydroxy-2,3,4,5-tetrahydrodipicolinate + NADH + H+ (R04198, EC 1.17.1.8). Catalysed by 4-hydroxy-tetrahydrodipicolinate reductase: BTJ40_18415. Alternatively: 2,3,4,5-Tetrahydrodipicolinate + NADP+ + H2O <=> (2S,4S)-4-Hydroxy-2,3,4,5-tetrahydrodipicolinate + NADPH + H+ (R04199, EC 1.17.1.8). Catalysed by 4-hydroxy-tetrahydrodipicolinate reductase: BTJ40_18415.
Step 5: 2,3,4,5-Tetrahydrodipicolinate <=> N-Succinyl-2-L-amino-6-oxoheptanedioate. Succinyl-CoA + 2,3,4,5-Tetrahydrodipicolinate + H2O <=> CoA + N-Succinyl-2-L-amino-6-oxoheptanedioate (R04365, EC 2.3.1.117). Catalysed by 2,3,4,5-tetrahydropyridine-2,6-dicarboxylate N-succinyltransferase: dapD (BTJ40_15925).
Step 6: N-Succinyl-2-L-amino-6-oxoheptanedioate <=> N-Succinyl-LL-2,6-diaminoheptanedioate. N-Succinyl-LL-2,6-diaminoheptanedioate + 2-Oxoglutarate <=> N-Succinyl-2-L-amino-6-oxoheptanedioate + L-Glutamate (R04475, EC 2.6.1.17). Catalysed by acetylornithine/N-succinyldiaminopimelate aminotransferase: BTJ40_16520; N-succinyldiaminopimelate aminotransferase: dapC (BTJ40_15910).
Step 7: N-Succinyl-LL-2,6-diaminoheptanedioate <=> LL-2,6-Diaminoheptanedioate. N-Succinyl-LL-2,6-diaminoheptanedioate + H2O <=> Succinate + LL-2,6-Diaminoheptanedioate (R02734, EC 3.5.1.18). Catalysed by succinyl-diaminopimelate desuccinylase: BTJ40_15930.
Step 8: LL-2,6-Diaminoheptanedioate <=> meso-2,6-Diaminoheptanedioate (R02735, EC 5.1.1.7). Catalysed by diaminopimelate epimerase: BTJ40_01090.
Step 9: meso-2,6-Diaminoheptanedioate <=> L-Lysine. meso-2,6-Diaminoheptanedioate <=> L-Lysine + CO2 (R00451, EC 4.1.1.20). Catalysed by diaminopimelate decarboxylase: lysA (BTJ40_01095), BTJ40_09480.

[Leucine degradation, leucine => acetoacetate + acetyl-CoA (module M00036, complete in this genome)]
Step 1: L-Leucine <=> 4-Methyl-2-oxopentanoate. L-Leucine + 2-Oxoglutarate <=> 4-Methyl-2-oxopentanoate + L-Glutamate (R01090, EC 2.6.1.42). Catalysed by branched-chain amino acid aminotransferase: BTJ40_03405, BTJ40_20025.
Step 2: 4-Methyl-2-oxopentanoate + Enzyme N6-(lipoyl)lysine => [Dihydrolipoyllysine-residue (2-methylpropanoyl)transferase] S-(3-methylbutanoyl)dihydrolipoyllysine. 4-Methyl-2-oxopentanoate + Thiamin diphosphate <=> 3-Methyl-1-hydroxybutyl-ThPP + CO2 (R07601, EC 1.2.4.4). Catalysed by 2-oxoisovalerate dehydrogenase E1 component subunit alpha: pdhA (BTJ40_21920); 2-oxoisovalerate dehydrogenase E1 component subunit beta: BTJ40_21915. Then: 3-Methyl-1-hydroxybutyl-ThPP + Enzyme N6-(lipoyl)lysine <=> [Dihydrolipoyllysine-residue (2-methylpropanoyl)transferase] S-(3-methylbutanoyl)dihydrolipoyllysine + Thiamin diphosphate (R07602, EC 1.2.4.4). Catalysed by 2-oxoisovalerate dehydrogenase E1 component subunit alpha: pdhA; 2-oxoisovalerate dehydrogenase E1 component subunit beta: BTJ40_21915.
Step 3: [Dihydrolipoyllysine-residue (2-methylpropanoyl)transferase] S-(3-methylbutanoyl)dihydrolipoyllysine <=> 3-Methylbutanoyl-CoA + Enzyme N6-(dihydrolipoyl)lysine. 3-Methylbutanoyl-CoA + Enzyme N6-(dihydrolipoyl)lysine <=> CoA + [Dihydrolipoyllysine-residue (2-methylpropanoyl)transferase] S-(3-methylbutanoyl)dihydrolipoyllysine (R04097, EC 2.3.1.168). Catalysed by 2-oxoisovalerate dehydrogenase E2 component (dihydrolipoyl transacylase): BTJ40_21910.
Step 4: Enzyme N6-(dihydrolipoyl)lysine <=> Enzyme N6-(lipoyl)lysine. Reaction R07618 (lpdA), as in step 6 of module M00009.
Step 5: From the product of step 3: 3-Methylbutanoyl-CoA <=> 3-Methylcrotonyl-CoA. 3-Methylbutanoyl-CoA + FAD <=> 3-Methylcrotonyl-CoA + FADH2 (R04095, EC 1.3.8.4, 1.3.8.7). Catalysed by acyl-CoA dehydrogenase: BTJ40_06545, BTJ40_09505, BTJ40_09620; isovaleryl-CoA dehydrogenase: BTJ40_01885.
Step 6: 3-Methylcrotonyl-CoA <=> 3-Methylglutaconyl-CoA. ATP + 3-Methylcrotonyl-CoA + HCO3- <=> ADP + Orthophosphate + 3-Methylglutaconyl-CoA (R04138, EC 6.4.1.4). Catalysed by 3-methylcrotonyl-CoA carboxylase alpha subunit: BTJ40_01900; 3-methylcrotonyl-CoA carboxylase beta subunit: BTJ40_01890.
Step 7: 3-Methylglutaconyl-CoA <=> (S)-3-Hydroxy-3-methylglutaryl-CoA. (S)-3-Hydroxy-3-methylglutaryl-CoA <=> 3-Methylglutaconyl-CoA + H2O (R02085, EC 4.2.1.18). Catalysed by methylglutaconyl-CoA hydratase: BTJ40_01895.
Step 8: (S)-3-Hydroxy-3-methylglutaryl-CoA <=> Acetoacetate. (S)-3-Hydroxy-3-methylglutaryl-CoA <=> Acetyl-CoA + Acetoacetate (R01360, EC 4.1.3.4). Catalysed by hydroxymethylglutaryl-CoA lyase: BTJ40_01905.

[Ubiquinone biosynthesis, prokaryotes, chorismate (+ polyprenyl-PP) => ubiquinol (module M00117, complete in this genome)]
Step 1: Chorismate <=> 4-Hydroxybenzoate. 4-Hydroxybenzoate + Pyruvate <=> Chorismate (R01302, EC 4.1.3.40). Catalysed by chorismate lyase: BTJ40_21725.
Step 2: 4-Hydroxybenzoate + all-trans-Polyprenyl diphosphate <=> 4-Hydroxy-3-polyprenylbenzoate. all-trans-Polyprenyl diphosphate + 4-Hydroxybenzoate <=> 4-Hydroxy-3-polyprenylbenzoate + Diphosphate (R05000, EC 2.5.1.39). Catalysed by 4-hydroxybenzoate polyprenyltransferase: ubiA (BTJ40_21730).
Step 3: 4-Hydroxy-3-polyprenylbenzoate <=> 2-Polyprenylphenol. 2-Polyprenylphenol + CO2 <=> 4-Hydroxy-3-polyprenylbenzoate (R04985, EC 4.1.1.98). Catalysed by 4-hydroxy-3-polyprenylbenzoate decarboxylase: BTJ40_01210; flavin prenyltransferase: BTJ40_17735.
Step 4: 2-Polyprenylphenol <=> 2-Polyprenyl-6-hydroxyphenol. 2-Polyprenylphenol + NADPH + H+ + Oxygen <=> 2-Polyprenyl-6-hydroxyphenol + NADP+ + H2O (R08768, EC 1.14.13.240). Catalysed by 2-polyprenylphenol 6-hydroxylase: BTJ40_20240.
Step 5: 2-Polyprenyl-6-hydroxyphenol <=> 2-Polyprenyl-6-methoxyphenol. 2-Polyprenyl-6-hydroxyphenol + S-Adenosyl-L-methionine <=> 2-Polyprenyl-6-methoxyphenol + S-Adenosyl-L-homocysteine (R08769, EC 2.1.1.222). Catalysed by 2-polyprenyl-6-hydroxyphenyl methylase / 3-demethylubiquinone-9 3-methyltransferase: BTJ40_15025.
Step 6: 2-Polyprenyl-6-methoxyphenol <=> 2-Methoxy-6-all-trans-polyprenyl-1,4-benzoquinol. 2-Polyprenyl-6-methoxyphenol + Oxygen <=> 2-Methoxy-6-all-trans-polyprenyl-1,4-benzoquinol + H2O (R12658, EC 1.14.13.-). Catalysed by 2-octaprenyl-6-methoxyphenol hydroxylase: BTJ40_20245.
Step 7: 2-Methoxy-6-all-trans-polyprenyl-1,4-benzoquinol <=> 5-Methoxy-2-methyl-3-(all-trans-polyprenyl)benzene-1,4-diol. S-Adenosyl-L-methionine + 2-Methoxy-6-all-trans-polyprenyl-1,4-benzoquinol <=> S-Adenosyl-L-homocysteine + 5-Methoxy-2-methyl-3-(all-trans-polyprenyl)benzene-1,4-diol (R09737, EC 2.1.1.201). Catalysed by demethylmenaquinone methyltransferase / 2-methoxy-6-polyprenyl-1,4-benzoquinol methylase: BTJ40_21420.
Step 8: 5-Methoxy-2-methyl-3-(all-trans-polyprenyl)benzene-1,4-diol <=> 3-Demethylubiquinol. 5-Methoxy-2-methyl-3-(all-trans-polyprenyl)benzene-1,4-diol + Reduced acceptor + Oxygen <=> 3-Demethylubiquinol + Acceptor + H2O (R12067, EC 1.14.99.60). Catalysed by 3-demethoxyubiquinol 3-hydroxylase: BTJ40_02370.
Step 9: 3-Demethylubiquinol <=> Ubiquinol. S-Adenosyl-L-methionine + 3-Demethylubiquinol <=> S-Adenosyl-L-homocysteine + Ubiquinol (R12657, EC 2.1.1.64). Catalysed by 2-polyprenyl-6-hydroxyphenyl methylase / 3-demethylubiquinone-9 3-methyltransferase: BTJ40_15025.

[Methylcitrate cycle (module M00982, complete in this genome)]
Step 1: Oxaloacetate + Propanoyl-CoA <=> 2-Methylcitrate. 2-Methylcitrate + CoA <=> Propanoyl-CoA + Oxaloacetate + H2O (R00931, EC 2.3.3.5). Catalysed by 2-methylcitrate synthase: BTJ40_12490.
Step 2: 2-Methylcitrate <=> 2-Methyl-trans-aconitate. 2-Methylcitrate <=> 2-Methyl-trans-aconitate + H2O (R11263, EC 4.2.1.117). Catalysed by 2-methylcitrate dehydratase (2-methyl-trans-aconitate forming): acnD (BTJ40_12485).
Step 3: 2-Methyl-trans-aconitate <=> (Z)-But-2-ene-1,2,3-tricarboxylate (R11264, EC 5.3.3.-). Catalysed by 2-methylaconitate isomerase: prpF (BTJ40_12480).
  Alternative to steps 2-3: 2-Methylcitrate <=> (Z)-But-2-ene-1,2,3-tricarboxylate. 2-Methylcitrate <=> (Z)-But-2-ene-1,2,3-tricarboxylate + H2O (R04424, EC 4.2.1.79). Catalysed by 2-methylcitrate dehydratase: prpD (BTJ40_12365).
Step 4: (Z)-But-2-ene-1,2,3-tricarboxylate <=> (2S,3R)-3-Hydroxybutane-1,2,3-tricarboxylate. (2S,3R)-3-Hydroxybutane-1,2,3-tricarboxylate <=> (Z)-But-2-ene-1,2,3-tricarboxylate + H2O (R04425, EC 4.2.1.99). Catalysed by aconitate hydratase 2 / 2-methylisocitrate dehydratase: acnB; aconitate hydratase A / 2-methylisocitrate dehydratase: BTJ40_05255.
Step 5: (2S,3R)-3-Hydroxybutane-1,2,3-tricarboxylate <=> Succinate. (2S,3R)-3-Hydroxybutane-1,2,3-tricarboxylate <=> Pyruvate + Succinate (R00409, EC 4.1.3.30). Catalysed by isocitrate/methylisocitrate lyase: BTJ40_13180; methylisocitrate lyase: BTJ40_12495.
Step 6: Succinate <=> Fumarate. Reaction R02164 (BTJ40_16730, sdhB, sdhC, sdhD), as in step 8 of module M00009.
Step 7: Fumarate <=> (S)-Malate. Reaction R01082 (BTJ40_05990, aspA), as in step 9 of module M00009.
Step 8: (S)-Malate <=> Oxaloacetate. Reaction R00342 (BTJ40_13305), as in step 10 of module M00009.

[Deoxyribonucleotide biosynthesis, ADP/GDP/CDP/UDP => dATP/dGTP/dCTP/dUTP (module M00053, complete in this genome)]
Step 1: ADP <=> dADP. dADP + Thioredoxin disulfide + H2O <=> Thioredoxin + ADP (R02017, EC 1.17.4.1). Catalysed by ribonucleoside-diphosphate reductase alpha chain: BTJ40_16530; ribonucleoside-diphosphate reductase beta chain: BTJ40_16535.
Step 2: dADP <=> dATP. ATP + dADP <=> ADP + dATP (R01137, EC 2.7.4.6). Catalysed by nucleoside-diphosphate kinase: BTJ40_04605.
Step 3: New starting compound: GDP <=> dGDP. dGDP + Thioredoxin disulfide + H2O <=> GDP + Thioredoxin (R02019, EC 1.17.4.1). Catalysed by ribonucleoside-diphosphate reductase alpha chain: BTJ40_16530; ribonucleoside-diphosphate reductase beta chain: BTJ40_16535.
Step 4: dGDP <=> dGTP. ATP + dGDP <=> ADP + dGTP (R01857, EC 2.7.4.6). Catalysed by nucleoside-diphosphate kinase: BTJ40_04605.
Step 5: New starting compound: CDP <=> dCDP. dCDP + Thioredoxin disulfide + H2O <=> Thioredoxin + CDP (R02024, EC 1.17.4.1). Catalysed by ribonucleoside-diphosphate reductase alpha chain: BTJ40_16530; ribonucleoside-diphosphate reductase beta chain: BTJ40_16535.
Step 6: dCDP <=> dCTP. ATP + dCDP <=> ADP + dCTP (R02326, EC 2.7.4.6). Catalysed by nucleoside-diphosphate kinase: BTJ40_04605.
Step 7: New starting compound: UDP <=> dUDP. dUDP + Thioredoxin disulfide + H2O <=> Thioredoxin + UDP (R02018, EC 1.17.4.1). Catalysed by ribonucleoside-diphosphate reductase alpha chain: BTJ40_16530; ribonucleoside-diphosphate reductase beta chain: BTJ40_16535.
Step 8: dUDP <=> dUTP. ATP + dUDP <=> ADP + dUTP (R02331, EC 2.7.4.6). Catalysed by nucleoside-diphosphate kinase: BTJ40_04605.

[Siroheme biosynthesis, glutamyl-tRNA => siroheme (module M00846, complete in this genome)]
Step 1: L-Glutamyl-tRNA(Glu) <=> (S)-4-Amino-5-oxopentanoate. Reaction R04109 (BTJ40_17260), as in step 2 of module M00121.
Step 2: (S)-4-Amino-5-oxopentanoate <=> 5-Aminolevulinate. Reaction R02272 (hemL), as in step 3 of module M00121.
Step 3: 5-Aminolevulinate <=> Porphobilinogen. Reaction R00036 (BTJ40_02455), as in step 4 of module M00121.
Step 4: Porphobilinogen <=> Hydroxymethylbilane. Reaction R00084 (BTJ40_01250), as in step 5 of module M00121.
Step 5: Hydroxymethylbilane <=> Uroporphyrinogen III. Reaction R03165 (BTJ40_01245), as in step 6 of module M00121.
Step 6: Uroporphyrinogen III <=> Precorrin 2. 2 S-Adenosyl-L-methionine + Uroporphyrinogen III <=> 2 S-Adenosyl-L-homocysteine + Precorrin 2 (R03194, EC 2.1.1.107). Catalysed by uroporphyrin-III C-methyltransferase / precorrin-2 dehydrogenase / sirohydrochlorin ferrochelatase: cobA (BTJ40_10160); uroporphyrin-III C-methyltransferase: BTJ40_01240.
Step 7: Precorrin 2 <=> Sirohydrochlorin. Precorrin 2 + NAD+ <=> Sirohydrochlorin + NADH + H+ (R03947, EC 1.3.1.76). Catalysed by uroporphyrin-III C-methyltransferase / precorrin-2 dehydrogenase / sirohydrochlorin ferrochelatase: cobA.
Step 8: Sirohydrochlorin <=> Siroheme. Siroheme + 2 H+ <=> Fe2+ + Sirohydrochlorin (R02864, EC 4.99.1.4). Catalysed by uroporphyrin-III C-methyltransferase / precorrin-2 dehydrogenase / sirohydrochlorin ferrochelatase: cobA.

[Shikimate pathway, phosphoenolpyruvate + erythrose-4P => chorismate (module M00022, complete in this genome)]
Step 1: Phosphoenolpyruvate + D-Erythrose 4-phosphate <=> 2-Dehydro-3-deoxy-D-arabino-heptonate 7-phosphate. Phosphoenolpyruvate + D-Erythrose 4-phosphate + H2O <=> 2-Dehydro-3-deoxy-D-arabino-heptonate 7-phosphate + Orthophosphate (R01826, EC 2.5.1.54). Catalysed by 3-deoxy-7-phosphoheptulonate synthase: BTJ40_08050, BTJ40_08835, BTJ40_09945.
Step 2: 2-Dehydro-3-deoxy-D-arabino-heptonate 7-phosphate <=> 3-Dehydroquinate. 2-Dehydro-3-deoxy-D-arabino-heptonate 7-phosphate <=> 3-Dehydroquinate + Orthophosphate (R03083, EC 4.2.3.4). Catalysed by 3-dehydroquinate synthase: BTJ40_01340; shikimate kinase / 3-dehydroquinate synthase: BTJ40_14585.
Step 3: 3-Dehydroquinate <=> 3-Dehydroshikimate. 3-Dehydroquinate <=> 3-Dehydroshikimate + H2O (R03084, EC 4.2.1.10). Catalysed by 3-dehydroquinate dehydratase II: aroQ (BTJ40_02415).
Step 4: 3-Dehydroshikimate <=> Shikimate. Shikimate + NADP+ <=> 3-Dehydroshikimate + NADPH + H+ (R02413, EC 1.1.1.25). Catalysed by shikimate dehydrogenase: BTJ40_00165.
Step 5: Shikimate <=> Shikimate 3-phosphate. ATP + Shikimate <=> ADP + Shikimate 3-phosphate (R02412, EC 2.7.1.71). Catalysed by shikimate kinase: BTJ40_01335, BTJ40_15085; shikimate kinase / 3-dehydroquinate synthase: BTJ40_14585.
Step 6: Shikimate 3-phosphate <=> 5-O-(1-Carboxyvinyl)-3-phosphoshikimate. Phosphoenolpyruvate + Shikimate 3-phosphate <=> Orthophosphate + 5-O-(1-Carboxyvinyl)-3-phosphoshikimate (R03460, EC 2.5.1.19). Catalysed by cyclohexadieny/prephenate dehydrogenase / 3-phosphoshikimate 1-carboxyvinyltransferase: BTJ40_15000.
Step 7: 5-O-(1-Carboxyvinyl)-3-phosphoshikimate <=> Chorismate. 5-O-(1-Carboxyvinyl)-3-phosphoshikimate <=> Chorismate + Orthophosphate (R01714, EC 4.2.3.5). Catalysed by chorismate synthase: BTJ40_16450.

[Pyridoxal phosphate biosynthesis, erythrose-4P => pyridoxal-P (module M00124, complete in this genome)]
Step 1: D-Erythrose 4-phosphate <=> 4-Phospho-D-erythronate. D-Erythrose 4-phosphate + NAD+ + H2O <=> 4-Phospho-D-erythronate + NADH + H+ (R01825, EC 1.2.1.72). Catalysed by D-erythrose 4-phosphate dehydrogenase: gapA (BTJ40_21360).
Step 2: 4-Phospho-D-erythronate <=> 2-Oxo-3-hydroxy-4-phosphobutanoate. 4-Phospho-D-erythronate + NAD+ <=> 2-Oxo-3-hydroxy-4-phosphobutanoate + NADH + H+ (R04210, EC 1.1.1.290). Catalysed by erythronate-4-phosphate dehydrogenase: BTJ40_07810.
